alpha-Linolenic acid metabolism - Rhodococcoides fascians PBTS 2
KEGG pathway rhs00592
Organism: Rhodococcoides fascians PBTS 2 (Prokaryotes > Bacteria > Actinomycetota > Rhodococcoides)
Projected from a reference pathway through KEGG orthologs, so not all of it need apply to this organism.
Class: Metabolism > Lipid metabolism

[Reactions]
- OPC8-CoA => trans-2-Enoyl-OPC8-CoA. OPC8-CoA + FAD <=> trans-2-Enoyl-OPC8-CoA + FADH2 (R07888, EC 1.3.3.6). Catalysed by acyl-CoA oxidase: acrC_1 (A3Q41_00537).
- 3-Oxo-OPC8-CoA => OPC6-CoA. OPC6-CoA + Acetyl-CoA <=> CoA + 3-Oxo-OPC8-CoA (R07891, EC 2.3.1.16). Catalysed by acetyl-CoA acyltransferase: fadA_2 (A3Q41_02014), paaJ_2 (A3Q41_03818).
- OPC6-CoA => trans-2-Enoyl-OPC6-CoA. OPC6-CoA + FAD <=> trans-2-Enoyl-OPC6-CoA + FADH2 (R07892, EC 1.3.3.6). Catalysed by acyl-CoA oxidase: acrC_1.
- 3-Oxo-OPC6-CoA => OPC4-CoA. OPC4-CoA + Acetyl-CoA <=> CoA + 3-Oxo-OPC6-CoA (R07895, EC 2.3.1.16). Catalysed by acetyl-CoA acyltransferase: fadA_2, paaJ_2.
- OPC4-CoA => trans-2-Enoyl-OPC4-CoA. OPC4-CoA + FAD <=> trans-2-Enoyl-OPC4-CoA + FADH2 (R07896, EC 1.3.3.6). Catalysed by acyl-CoA oxidase: acrC_1.
- 3-Oxo-OPC4-CoA => (+)-7-Isojasmonic acid CoA. (+)-7-Isojasmonic acid CoA + Acetyl-CoA <=> CoA + 3-Oxo-OPC4-CoA (R07899, EC 2.3.1.16). Catalysed by acetyl-CoA acyltransferase: fadA_2, paaJ_2.
